AGORA2 Escherichia coli KTE126: Alanine and aspartate metabolism
Organism: Escherichia coli KTE126
11 reactions and 17 genes.

1. Alanine Racemase (ALAR), EC 5.1.1.1
   L-alanine <-> D-alanine  (cytosol)
   Genes: 1182713.3.13.peg or 1182713.3.2454.peg
   Rhea 20252; KEGG R00401; MetaNetX MNXR95693

2. D-alanine--D-alanine ligase (EC 6.3.2.4) (ALAALA)
   2 D-alanine + ATP -> ADP + D-Alanyl-D-alanine + proton + hydrogenphosphate  (cytosol)
   MetaNetX MNXR614

3. D-Amino acid dehydrogenase (DAAD), EC 1.4.99.1
   D-alanine + Flavin adenine dinucleotide oxidized + Water -> Flavin adenine dinucleotide reduced + Ammonium + Pyruvate  (cytosol)
   Genes: WP_001266907.1 or A1YC_RS11465
   MetaNetX MNXR82105

4. Argininosuccinate Lyase (ARGSL), EC 4.3.2.1
   N(omega)-(L-Arginino)succinate <-> L-arginine + Fumarate  (cytosol)
   Genes: 1182713.3.2356_25.peg or 1182713.3.4757_26.peg
   Rhea 24023; KEGG R01086; MetaNetX MNXR95948

5. Argininosuccinate Synthase (ARGSS), EC 6.3.4.5
   L-aspartate + ATP + L-citrulline -> AMP + N(omega)-(L-Arginino)succinate + proton + Diphosphate  (cytosol)
   Genes: 1182713.3.751_23.peg
   Rhea 10935; KEGG R01954; MetaNetX MNXR95949

6. Asparagine Synthase (Glutamine-Hydrolysing) (ASNS1), EC 6.3.5.4
   L-aspartate + ATP + L-glutamine + Water -> AMP + L-asparagine + L-glutamate + proton + Diphosphate  (cytosol)
   Genes: 1182713.3.1801_11.peg
   Rhea 12231; KEGG R00578; MetaNetX MNXR96059

7. L Aspartate ammonia ligase ADP forming (ASPNH4L)
   L-aspartate + ATP + Ammonium <-> ADP + L-asparagine + proton + hydrogenphosphate  (cytosol)
   Genes: A1YC_RS18545
   MetaNetX MNXR93660

8. L-Asparagine Amidohydrolase / Cyanoamino Acid Metabolism / Nitrogen Metabolism Ec:3.5.1.1 Ec:3.5.1.38 (r0127)
   L-asparagine + Water -> L-aspartate + Ammonium  (cytosol)
   Genes: 1182713.3.1006_15.peg or 1182713.3.2943_16.peg
   MetaNetX MNXR81754

9. asparagine synthetase (ASNS2), EC 6.3.1.1
   L-aspartate + ATP + Ammonium -> AMP + L-asparagine + proton + Diphosphate  (cytosol)
   Genes: 1182713.3.4370.peg
   MetaNetX MNXR81756

10. L-aspartase (ASPT), EC 4.3.1.1
   L-aspartate -> Fumarate + Ammonium  (cytosol)
   Genes: WP_000069437.1 or A1YC_RS22575
   Rhea 16604; KEGG R00490; MetaNetX MNXR96099

11. Aspartate Transaminase (ASPTA), EC 2.6.1.1
   2-Oxoglutarate + L-aspartate <-> L-glutamate + Oxaloacetate  (cytosol)
   Genes: 1182713.3.2101.peg or 1182713.3.2198.peg or 1182713.3.358.peg
   Rhea 21827; KEGG R00355; MetaNetX MNXR96079

Genes: 1182713.3.13.peg, 1182713.3.2454.peg, 1182713.3.2356_25.peg, 1182713.3.4757_26.peg, 1182713.3.751_23.peg, 1182713.3.1801_11.peg, 1182713.3.4370.peg, A1YC_RS18545, WP_000069437.1, A1YC_RS22575, 1182713.3.2101.peg, 1182713.3.2198.peg, 1182713.3.358.peg, WP_001266907.1, A1YC_RS11465, 1182713.3.1006_15.peg, 1182713.3.2943_16.peg